Alanine, aspartate and glutamate metabolism in Gardnerella vaginalis 55152
Subsystem of 698955.3 (emmamglass/bacterialvaginosis_interactions), a genome-scale metabolic model of Gardnerella vaginalis 55152. It holds 10 reactions and 14 genes.
The model file names no subsystems; reactions are grouped by the subsystem or pathway that their identifiers have in BiGG, VMH, KEGG or MetaCyc, so a group may be only a fragment of its pathway.
Identifiers like gvg:HMPREF0421_20588 are KEGG genes, often of other species, which seem to stand in for this genome's matching genes.

- Citrulline + ATP + L-Aspartate → PPi + AMP + 2 H+ + L-Argininosuccinate in the cytosol. ARGSS (EC 6.3.4.5), encoded by gvg:HMPREF0421_20588.
- L-Argininosuccinate ⇌ L-Arginine + Fumarate in the cytosol. 2-(Nomega-L-arginino)succinate arginine-lyase (fumarate-forming) (EC 4.3.2.1), encoded by gvg:HMPREF0421_20589.
- H2O + L-Glutamine → NH3 + L-Glutamate in the cytosol. GLUN (EC 3.5.1.2, 3.5.1.38, 6.3.5.4), encoded by gvh:HMPREF9231_0806 or gvh:HMPREF9231_0807 or haxi:HAALTHF_04080n.
- ATP + NH3 + L-Glutamate → ADP + Phosphate + L-Glutamine + H+ in the cytosol. Glutamate-Ammonia Ligase (EC 6.3.1.2), encoded by gvg:HMPREF0421_20521 or gvg:HMPREF0421_20432.
- L-Glutamine + D-fructose-6-phosphate ⇌ L-Glutamate + D-Glucosamine phosphate in the cytosol. Glucosamine--Fructose-6-Phosphate Aminotransferase (Isomerizing) (EC 2.6.1.16), encoded by gvg:HMPREF0421_20924.
- 2-Oxoglutarate + L-Aspartate ⇌ Oxaloacetate + L-Glutamate in the cytosol. 2-oxoglutarate-glutamate aminotransferase (EC 2.6.1.1), encoded by gvg:HMPREF0421_20325.
- 2-Oxoglutarate + L-Alanine ⇌ Pyruvate + L-Glutamate in the cytosol. ALT (EC 2.6.1.2), encoded by gvg:HMPREF0421_20226 or gvg:HMPREF0421_20798.
- NADP + 2 L-Glutamate ⇌ NADPH + 2-Oxoglutarate + L-Glutamine + H+ in the cytosol. GOGAT (EC 1.4.1.13), encoded by pho:PH0876 or dps:DP0632.
- H2O + NADP + L-Glutamate ⇌ NADPH + NH3 + 2-Oxoglutarate + H+ in the cytosol. Glutamate Dehydrogenase 2 (EC 1.4.1.3, 1.4.1.4), encoded by pho:PH0876 or dps:DP0632.
- H2O + ATP + L-Aspartate + L-Glutamine → L-Asparagine + PPi + AMP + L-Glutamate + 2 H+ in the cytosol. AS (EC 6.3.5.4), encoded by mer:MMINT_07720.